Lactococcus_lactis_subsp._cremoris_MG1363_GCF_000009425.1 (wupeng1998/PEAR): Cysteine Metabolism
Organism: Lactococcus cremoris subsp. cremoris MG1363
15 reactions and 11 genes.
The model file names no subsystems; reactions are grouped by the subsystem or pathway that their identifiers have in BiGG, VMH, KEGG or MetaCyc, so a group may be only a fragment of its pathway.

reaction | equation | compartment | EC | gene rule | PMID
PAPSR: Phosphoadenylyl-sulfate reductase (thioredoxin) | 3'-Phosphoadenylyl sulfate + Reduced thioredoxin → 2 H+ + Adenosine 3',5'-bisphosphate + Sulfite + Oxidized thioredoxin | cytosol | 1.8.1.8, 1.8.4.10, 1.8.4.8 | WP_011834760.1 | -
SERAT: Serine O-acetyltransferase | Acetyl-CoA + L-Serine ⇌ O-Acetyl-L-serine + CoA | cytosol | 2.3.1.30 | WP_011835759.1 | -
CYSS: Cysteine synthase | O-Acetyl-L-serine + Hydrogen sulfide → Acetate + L-Cysteine + H+ | cytosol | 2.5.1.144, 2.5.1.47, 2.5.1.65 | WP_011834194.1 or WP_011835559.1 | -
CYSTA: Cysteine transaminase | 2-Oxoglutarate + L-Cysteine ⇌ L-Glutamate + Mercaptopyruvate | cytosol | 2.6.1.1, 2.6.1.3 | WP_011835744.1 | -
LCYSTAT: L-Cysteate:2-oxoglutarate aminotransferase | L-Cysteate + 2-Oxoglutarate ⇌ 3-Sulfopyruvate + L-Glutamate | cytosol | 2.6.1.1 | WP_011835744.1 | -
MCLORi: 3-Mercaptolactate:NAD+ oxidoreductase irreversible | H+ + Mercaptopyruvate + NADH ⇌ 3-Mercaptolactate + NAD+ | cytosol | 1.1.1.27 | WP_011834445.1 | -
CYSDS: Cysteine Desulfhydrase | L-Cysteine + H2O → Hydrogen sulfide + Ammonium + Pyruvate | cytosol | 4.1.99.1, 4.4.1.1, 4.4.1.13, 4.4.1.28, 4.4.1.8 | WP_011835875.1 or WP_010905558.1 | -
SLCYSS: O-acetyl-L-serine sulfhydrylase | O-Acetyl-L-serine + Thiosulfate → Acetate + S-Sulfo-L-cysteine | cytosol | 2.5.1.47 | WP_011835875.1 or WP_011835559.1 | -
AHSERL4: Cysteine synthase  Thiosulfate | O-Acetyl-L-serine + Reduced thioredoxin + Thiosulfate → Acetate + L-Cysteine + H+ + Sulfite + Oxidized thioredoxin | cytosol | 2.5.1.47, 2.5.1.49, 4.2.99.8 | WP_011834194.1 or WP_011835559.1 | -
AHSERL5i: Cysteine synthase (Thiosulfate) | O-Acetyl-L-serine + Reduced tryparedoxin + Thiosulfate → Acetate + L-Cysteine + H+ + Sulfite + Oxidized tryparedoxin | cytosol | - | WP_011835559.1 | -
AMPTASECG: Alanyl aminopeptidase (cys-gly) | Cys Gly + H2O → L-Cysteine + Glycine | cytosol | 3.4.11.1, 3.4.11.2, 3.4.11.23, 3.4.13.-, 3.4.13.18 | WP_011835641.1 | -
CYSSADS: L-cysteine sulfinic acid desulfurase | 3-Sulfino-L-alanine + 2 H+ → L-Alanine + Sulfur dioxide | cytosol | 2.8.1.7, 4.1.1.12, 4.4.1.-, 4.4.1.1, 4.4.1.16 | WP_011835710.1 | -
3SALATAi: 3-sulfino-alanine transaminase (irreversible) | 3-Sulfino-L-alanine + 2-Oxoglutarate + H+ → 3-Sulfinopyruvate + L-Glutamate | cytosol | 2.6.1.1 | WP_011835744.1 | -
ASPA1: X | L-Cysteate + 2-Oxoglutarate → Acetate + L-Glutamate | cytosol | - | WP_011835744.1 | -
SADT2: Sulfate adenyltransferase | 1198 ATP + 1198 GTP + 1198 H2O + 1198 Sulfate → 1198 Adenosine 5'-phosphosulfate + 1198 GDP + 1198 Phosphate + 1198 Diphosphate | cytosol | 2.7.7.4 | WP_003132374.1 | -